One subsystem of blankName (JBiaggi/GECKO), a genome-scale metabolic model of Yarrowia lipolytica CLIB122: 11 reactions and 14 genes.

1. D-arabinose 1-dehydrogenase (NAD)
   NAD + D-arabinose => H+_p+1 + NADH + D-arabinono-1,4-lactone  (cytoplasm)
   Genes: YALI0F30811g Closed in the default model.

2. arabinose reductase
   H+_p+1 + NADPH + L-arabinose => NADP(+) + L-arabinitol  (cytoplasm)
   Genes: YALI0D07634g

3. D-arabinose 1-dehydrogenase (NADP)
   NADP(+) + D-arabinose => H+_p+1 + NADPH + D-arabinono-1,4-lactone  (cytoplasm)
   Genes: YALI0A15906g or YALI0B07117g or YALI0B21780g or YALI0C09119g or YALI0C13508g or YALI0D04092g or YALI0E18348g or YALI0F06974g Closed in the default model.

4. xylose reductase
   H+_p+1 + NADPH + D-xylose => NADP(+) + xylitol  (cytoplasm)
   Genes: YALI0D07634g

5. xylitol dehydrogenase (D-xyulose-forming)
   NAD + xylitol => H+_p+1 + NADH + D-xylulose  (cytoplasm)
   Genes: YALI0E12463g

6. UDP-glucose:NAD+ 6-oxidoreductase
   UDP-D-glucose + H2O + 2 NAD <=> 3 H+_p+1 + 2 NADH + UDP-D-glucuronate  (cytoplasm)
   Genes: YALI0D25476g

7. erythrose reductase
   H+_p+1 + NADH + erythrose <=> NAD + erythritol  (cytoplasm)

8. arabinitol dehydrogenase
   H+_p+1 + NADH + D-xylulose <=> NAD + D-arabinitol  (cytoplasm)

9. xylulokinase
   ATP + D-xylulose => H+_p+1 + ADP + D-xylulose 5-phosphate  (cytoplasm)
   Genes: YALI0F10923g

10. D-arabinono-1,4-lactone oxidase
   oxygen + D-arabinono-1,4-lactone <=> hydrogen peroxide + dehydro-D-arabinono-1,4-lactone  (cytoplasm)
   Genes: YALI0A21263g

11. erythrose kinase
   D-erythrose 4-phosphate + ADP <=> ATP + erythrose  (cytoplasm)

Genes: YALI0D07634g, YALI0A21263g, YALI0F30811g, YALI0A15906g, YALI0B07117g, YALI0B21780g, YALI0C09119g, YALI0C13508g, YALI0D04092g, YALI0E18348g, YALI0F06974g, YALI0E12463g, YALI0F10923g, YALI0D25476g

Subsystem: Pentose and glucuronate interconversions